A. rectalis H1 (complicatedZ/CGP): Peptidoglycan biosynthesis
Organism: an organism or community that the file does not name
7 reactions and 5 genes.
The model file names no subsystems; reactions are grouped by the subsystem or pathway that their identifiers have in BiGG, VMH, KEGG or MetaCyc, so a group may be only a fragment of its pathway.

1. UDP-N-acetylmuramoyl-L-alanyl-D-glutamyl-L-lysine:alanyl-D-alanine (rxn03141_c0), EC 6.3.2.10
   ATP + Ala-Ala + UDP-N-acetylmuramoyl-L-alanyl-gamma-D-glutamyl-L-lysine -> ADP + Phosphate + H+ + UDPMurAc(oyl-L-Ala-D-gamma-Glu-L-Lys-D-Ala-D-Ala)  (cytosol)
   Genes: GPLKCEIE_03102

2. UDPMurAc(oyl-L-Ala-D-gamma-Glu-L-Lys-D-Ala-D-Ala):undecaprenyl-phosphate phospho-N-acetylmuramoyl-pentapeptide-transferase (rxn03903_c0), EC 2.7.8.13
   Undecaprenylphosphate + UDPMurAc(oyl-L-Ala-D-gamma-Glu-L-Lys-D-Ala-D-Ala) <-> UMP + MurAc(oyl-L-Ala-D-gamma-Glu-L-Lys-D-Ala-D-Ala)-diphospho- undecaprenol  (cytosol)
   Genes: GPLKCEIE_01385

3. UDP-N-acetylmuramoyl-L-alanyl-gamma-D-glutamyl-meso-2,6-diaminopimeloyl-D-alanyl-D-alanine:undecaprenyl-phosphate phospho-N-acetylmuramoyl-pentapeptide-transferase (rxn03904_c0), EC 2.7.8.13
   Undecaprenylphosphate + UDP-N-acetylmuramoyl-L-alanyl-D-glutamyl-6-carboxy-L-lysyl-D-alanyl- D-alanine <-> UMP + Undecaprenyl-diphospho-N-acetylmuramoyl-L-alanyl-D-glutamyl-meso-2-6-diaminopimeloyl-D-alanyl-D-alanine  (cytosol)
   Genes: GPLKCEIE_01385

4. UDP-N-acetyl-D-glucosamine:undecaprenyl-diphospho-N-acetylmuramoyl-L-alanyl-gamma-D-glutamyl-meso-2,6-diaminopimeloyl-D-alanyl-D-alanine 4-beta-N-acetylglucosaminlytransferase (rxn03408_c0), EC 2.4.1.227
   UDP-N-acetylglucosamine + Undecaprenyl-diphospho-N-acetylmuramoyl-L-alanyl-D-glutamyl-meso-2-6-diaminopimeloyl-D-alanyl-D-alanine <-> UDP + Undecaprenyl-diphospho-N-acetylmuramoyl--N-acetylglucosamine-L-ala-D-glu-meso-2-6-diaminopimeloyl-D-ala-D-ala  (cytosol)
   Genes: GPLKCEIE_00092

5. UDP-N-acetyl-D-glucosamine:N-acetyl-alpha-D-muramyl(oyl-L-Ala-gamma-D-Glu-L-Lys-D-Ala-D-Ala)-diphosphoundecaprenol 4-beta-N-acetylglucosaminlytransferase (rxn03933_c0), EC 2.4.1.227
   UDP-N-acetylglucosamine + MurAc(oyl-L-Ala-D-gamma-Glu-L-Lys-D-Ala-D-Ala)-diphospho- undecaprenol <-> UDP + Undecaprenyl-diphospho-N-acetylmuramoyl-(N-acetylglucosamine)-L-alanyl-gamma-D-glutamyl-L-lysyl-D-alanyl-D-alanine  (cytosol)
   Genes: GPLKCEIE_00092

6. Undecaprenyl-diphospho-N-acetylmuramoyl-(N-acetylglucosamine)-L-alanyl-gamma-D-glutamyl-L-lysyl-D-alanyl-D-alanine:ammonia ligase (ADP-forming) (rxn03407_c0), EC 6.3.5.-
   ATP + NH3 + Undecaprenyl-diphospho-N-acetylmuramoyl-(N-acetylglucosamine)-L-alanyl-gamma-D-glutamyl-L-lysyl-D-alanyl-D-alanine -> ADP + Phosphate + H+ + Undecaprenyl-diphospho-N-acetylmuramoyl-(N-acetylglucosamine)-L-alanyl-D-isoglutaminyl-L-lysyl-D-alanyl-D-alanine  (cytosol)
   Genes: GPLKCEIE_02786

7. Undecaprenyl-diphosphate phosphohydrolase (rxn03901_c0), EC 3.6.1.27
   H2O + Bactoprenyl diphosphate -> Phosphate + 2 H+ + Undecaprenylphosphate  (cytosol)
   Genes: GPLKCEIE_02137